Arginine biosynthesis - Novosphingobium sp. Gsoil 351
KEGG pathway nog00220
Organism: Novosphingobium sp. Gsoil 351 (Prokaryotes > Bacteria > Alphaproteobacteria > Novosphingobium)
Genes are placed on KEGG's reference pathway by orthology. The organism may not use every step.
Only part of this genome's gene assignments is listed here.
Class: Metabolism > Amino acid metabolism

Ornithine biosynthesis, glutamate => ornithine (module M00028, complete in this genome)
Step 1: L-Glutamate => N-Acetyl-L-glutamate. Acetyl-CoA + L-Glutamate <=> CoA + N-Acetyl-L-glutamate (R00259, EC 2.3.1.1). Catalysed by glutamate N-acetyltransferase / amino-acid N-acetyltransferase: argJ (GKE62_16910).
Step 2: N-Acetyl-L-glutamate => N-Acetyl-L-glutamate 5-phosphate. ATP + N-Acetyl-L-glutamate <=> ADP + N-Acetyl-L-glutamate 5-phosphate (R02649, EC 2.7.2.8). Catalysed by acetylglutamate kinase: argB (GKE62_09195).
Step 3: N-Acetyl-L-glutamate 5-phosphate => N-Acetyl-L-glutamate 5-semialdehyde. N-Acetyl-L-glutamate 5-semialdehyde + Orthophosphate + NADP+ <=> N-Acetyl-L-glutamate 5-phosphate + NADPH + H+ (R03443, EC 1.2.1.38). Catalysed by N-acetyl-gamma-glutamyl-phosphate reductase: argC (GKE62_13125).
Step 4: N-Acetyl-L-glutamate 5-semialdehyde => N-Acetylornithine. N-Acetylornithine + 2-Oxoglutarate <=> N-Acetyl-L-glutamate 5-semialdehyde + L-Glutamate (R02283, EC 2.6.1.11). Catalysed by acetylornithine/N-succinyldiaminopimelate aminotransferase: GKE62_07860, GKE62_11525.
Step 5: N-Acetylornithine <=> L-Ornithine. N-Acetylornithine + L-Glutamate <=> L-Ornithine + N-Acetyl-L-glutamate (R02282, EC 2.3.1.35). Catalysed by glutamate N-acetyltransferase / amino-acid N-acetyltransferase: argJ.

Arginine biosynthesis, glutamate => acetylcitrulline => arginine (module M00845, partly present)
Step 1: L-Glutamate => N-Acetyl-L-glutamate. Reaction R00259 (argJ), as in step 1 of module M00028.
Step 2: N-Acetyl-L-glutamate => N-Acetyl-L-glutamate 5-phosphate. Reaction R02649 (argB), as in step 2 of module M00028.
Step 3: N-Acetyl-L-glutamate 5-phosphate => N-Acetyl-L-glutamate 5-semialdehyde. Reaction R03443 (argC), as in step 3 of module M00028.
Step 4: N-Acetyl-L-glutamate 5-semialdehyde => N-Acetylornithine. Reaction R02283 (GKE62_07860, GKE62_11525), as in step 4 of module M00028.
Step 5: N-Acetylornithine + Carbamoyl phosphate => N-Acetyl-L-citrulline. Reaction R07245.
Step 6: N-Acetyl-L-citrulline => L-Citrulline. Reaction R09107.
Step 7: L-Citrulline + L-Aspartate => N-(L-Arginino)succinate. ATP + L-Citrulline + L-Aspartate <=> AMP + Diphosphate + N-(L-Arginino)succinate (R01954, EC 6.3.4.5). Catalysed by argininosuccinate synthase: GKE62_00120, GKE62_18280.
Step 8: N-(L-Arginino)succinate => L-Arginine + Fumarate. N-(L-Arginino)succinate <=> Fumarate + L-Arginine (R01086, EC 4.3.2.1). Catalysed by argininosuccinate lyase: argH (GKE62_07465).

Ornithine-ammonia cycle (module M00978, partly present)
Step 1: Ammonia => L-Glutamine. ATP + L-Glutamate + Ammonia <=> ADP + Orthophosphate + L-Glutamine (R00253, EC 6.3.1.2). Catalysed by glutamine synthetase: glnA (GKE62_13150).
Step 2: L-Glutamine => Carbamoyl phosphate. 2 ATP + L-Glutamine + HCO3- + H2O <=> 2 ADP + Orthophosphate + L-Glutamate + Carbamoyl phosphate (R00575, EC 6.3.5.5). Catalysed by carbamoyl-phosphate synthase large subunit: carB (GKE62_04370); carbamoyl-phosphate synthase small subunit: carA (GKE62_04375).
Step 3: Carbamoyl phosphate => L-Citrulline. Reaction R01398.
Step 4: L-Citrulline => N-(L-Arginino)succinate. Reaction R01954 (GKE62_00120, GKE62_18280), as in step 7 of module M00845.
Step 5: N-(L-Arginino)succinate => L-Arginine. Reaction R01086 (argH), as in step 8 of module M00845.
Step 6: L-Arginine => CO2 + Ammonia. Reaction R13308.

Further reactions
- L-Glutamate <=> Ammonia. L-Glutamate + NAD+ + H2O <=> 2-Oxoglutarate + Ammonia + NADH + H+ (R00243, EC 1.4.1.2). Catalysed by glutamate dehydrogenase: GKE62_13350.
- L-Glutamate <=> Ammonia. L-Glutamate + NADP+ + H2O <=> 2-Oxoglutarate + Ammonia + NADPH + H+ (R00248, EC 1.4.1.4). Catalysed by glutamate dehydrogenase (NADP+): GKE62_06900.
- L-Glutamine => Ammonia. L-Glutamine + H2O <=> L-Glutamate + Ammonia (R00256, EC 3.5.1.2, 6.3.5.5). Catalysed by glutaminase: GKE62_02805; carbamoyl-phosphate synthase large subunit: carB; carbamoyl-phosphate synthase small subunit: carA; phosphoribosylformylglycinamidine synthase subunit PurQ / glutaminase: purQ (GKE62_03090).
- 2-Oxoglutarate => L-Glutamate. L-Aspartate + 2-Oxoglutarate <=> Oxaloacetate + L-Glutamate (R00355, EC 2.6.1.1). Catalysed by aspartate aminotransferase: GKE62_07945, GKE62_08315.

Modules complete in this genome
- Ornithine biosynthesis, glutamate => ornithine (M00028)
